# Cardiolipin Biosynthesis CL(14:0/16:1(11Z)/20:1(13Z)/20:1(11Z)) (PW009139)

Organism: Saccharomyces cerevisiae S288C
Source: YMDB

## Proteins
Probable 1-acyl-sn-glycerol-3-phosphate acyltransferase (SLC1, YDL052C, P33333); Glycerol-3-phosphate O-acyltransferase 1 (GPT1, YBL011W, P32784); Glycerol-3-phosphate O-acyltransferase 2 (GPT2, YKR067W, P36148); Lysophospholipid acyltransferase (ALE1, YOR175C, Q08548); CDP-diacylglycerol--glycerol-3-phosphate 3-phosphatidyltransferase (PGS1, YCL004W, P25578); Phosphatidate cytidylyltransferase (CDS1, YBR029C, P38221); Cardiolipin synthase (CRD1, YDL142C, Q07560); Lipase 5 (TGL5, YOR081C, Q12043); Lipase 4 (TGL4, YKR089C, P36165); Phosphatidylglycerophosphatase GEP4, mitochondrial (GEP4, YHR100C, P38812); Taz1p (N1NWI7); Cld1p (N1P9W4); Mitochondrial distribution and morphology protein 35 (MDM35, YKL053C-A, O60200); Mitochondrial distribution and morphology protein 10 (MDM10, YAL010C, P18409); Maintenance of mitochondrial morphology protein 1 (MMM1, YLL006W, P41800); Mitochondrial distribution and morphology protein 34 (MDM34, YGL219C, P53083); Phosphatidate cytidylyltransferase, mitochondrial (TAM41, YGR046W, P53230); Protein UPS1, mitochondrial (UPS1, YLR193C, Q05776); Lysophosphatidic acid:oleoyl-CoA acyltransferase 1 (LOA1, YPR139C, Q06508); Mitochondrial distribution and morphology protein 12 (MDM12, YOL009C, Q92328)

## Metabolites
Coenzyme A; Glycerol 3-phosphate; Pyrophosphate; LPA(16:0/0:0); Cytidine triphosphate; Palmityl-CoA; Dihydroxyacetone phosphate; Cytidine monophosphate; NADPH; NADP; hexadec-2-enoyl-CoA; palmitoyl-CoA; hydron; water; phosphate; PA(16:0/16:1(9Z)); CL(14:0/16:1(11Z)/20:1(13Z)/20:1(11Z)); 1-MLCL(0:0/16:0/16:0/16:0); 2-MLCL(16:0/16:0/16:0/0:0); CDP-DG(14:0/16:1(11Z)); CDP-DG(20:1(13Z)/20:1(11Z)); PA(14:0/16:1(11Z)); PGP(14:0/16:1(11Z)); PG(14:0/16:1(11Z)); Glycerone phosphate

## Reactions of these enzymes among the pathway's metabolites
1. PA(14:0/16:1(11Z)) + Hydrogen Ion + Cytidine triphosphate => Pyrophosphate + CDP-DG(14:0/16:1(11Z)); enzyme: Phosphatidate cytidylyltransferase (CDS1), Phosphatidate cytidylyltransferase, mitochondrial (TAM41)
2. CDP-DG(14:0/16:1(11Z)) + Glycerol 3-phosphate => PGP(14:0/16:1(11Z)) + Hydrogen Ion + Cytidine monophosphate; enzyme: CDP-diacylglycerol--glycerol-3-phosphate 3-phosphatidyltransferase (PGS1)
3. PGP(14:0/16:1(11Z)) + Water => Phosphate + PG(14:0/16:1(11Z)); enzyme: Phosphatidylglycerophosphatase GEP4, mitochondrial (GEP4)
4. PG(14:0/16:1(11Z)) + CDP-DG(20:1(13Z)/20:1(11Z)) => Cytidine monophosphate + Hydrogen Ion + CL(14:0/16:1(11Z)/20:1(13Z)/20:1(11Z)); enzyme: Cardiolipin synthase (CRD1)
5. CL(14:0/16:1(11Z)/20:1(13Z)/20:1(11Z)) => 1-MLCL(0:0/16:0/16:0/16:0); enzyme: Cld1p (N1P9W4)
6. 2-MLCL(16:0/16:0/16:0/0:0) => CL(14:0/16:1(11Z)/20:1(13Z)/20:1(11Z)); enzyme: Taz1p (N1NWI7)